One subsystem of rsol (cdanielmachado/carveme), a genome-scale metabolic model of an organism or community that the file does not name: 3 reactions and 4 genes.
The model file names no subsystems; reactions are grouped by the subsystem or pathway that their identifiers have in BiGG, VMH, KEGG or MetaCyc, so a group may be only a fragment of its pathway.

reaction | equation | compartment | EC | gene rule | PMID
Deoxycytidine kinase | ATP + Deoxycytidine → ADP + DCMP + H+ | cytosol | 2.7.1.145, 2.7.1.213, 2.7.1.74 | - | -
Deoxyinosine kinase | ATP + Deoxyinosine → ADP + DIMP | cytosol | - | WP_011002539.1 | -
Uricase | 2 H2O + O2 + Urate → Allantoin + CO2 + Hydrogen peroxide | cytosol | 1.7.3.3 | WP_011000504.1 or WP_011002047.1 or WP_011002052.1 | -

Genes: WP_011002539.1, WP_011000504.1, WP_011002047.1, WP_011002052.1

Subsystem: Nucleotides and nucleic acids